One subsystem of Pseudomonas putida KT2440 merged with RP_model_1_4 (brsynth/rptools), a genome-scale metabolic model of Pseudomonas putida KT2440: 7 reactions and 11 genes.

1. R57BBA729, EC 2.6.1.1
   2-oxoglutarate + L-aspartate <-> oxaloacetate + L-glutamate  (cytoplasm)
   Genes: Q88GK0_PSEPK
   Rhea 21824, 21825; KEGG R00355; MetaNetX MNXR96079

2. R29CE564, EC 1.1.1.299, 1.1.1.37
   H(+) + NADH + oxaloacetate <-> NAD(+) + (S)-malate  (cytoplasm)
   Genes: MDH_PSEPK
   Rhea 21432, 21433; KEGG R00342; MetaNetX MNXR101439

3. RED78552D, EC 4.2.1.2
   H2O + fumarate <-> (S)-malate  (cytoplasm)
   Genes: FUMC_PSEPK or Q88PA6_PSEPK or Q88PF3_PSEPK
   Rhea 12460, 12461; KEGG R01082; MetaNetX MNXR99705

4. RFA5C4F15, EC 2.3.3.1, 2.3.3.16, 2.3.3.3
   H2O + acetyl-CoA + oxaloacetate -> H(+) + CoA + citrate  (cytoplasm)
   Genes: Q88FA4_PSEPK
   Rhea 16845, 16846; KEGG R00351; MetaNetX MNXR96920

5. RCB2584A5, EC 4.2.1.3
   citrate <-> H2O + cis-aconitate  (cytoplasm)
   Genes: Q88KF1_PSEPK or Q88L24_PSEPK
   Rhea 10228, 10229; KEGG R01325; MetaNetX MNXR95386

6. RA9996BE5, EC 1.4.1.13, 1.4.1.3, 1.4.1.4
   H(+) + NH4(+) + 2-oxoglutarate + NADPH <-> H2O + NADP(+) + L-glutamate  (cytoplasm)
   Genes: Q88Q23_PSEPK
   Rhea 11612, 11613; KEGG R00248; MetaNetX MNXR100086

7. RA3DDFF9E, EC 6.2.1.5
   CoA + succinate + ATP <-> ADP + phosphate + succinyl-CoA  (cytoplasm)
   Genes: Q88FB3_PSEPK and SUCC_PSEPK
   Rhea 17661, 17662; KEGG R00405; MetaNetX MNXR104635

Subsystem: metacyc:partial TCA cycle (obligate autotrophs)